One subsystem of AGORA2 Helicobacter pylori GAM250T, a genome-scale metabolic model of Helicobacter pylori GAM250T, version 2.01: 3 reactions and 3 genes.
Reactions are grouped by the subsystem they have in other AGORA2 strains.

reaction | equation | compartment | EC | gene rule | PMID
Adenine Phosphoribosyltransferase | Adenine + 5-Phospho-alpha-D-ribose 1-diphosphate -> AMP + Diphosphate | cytoplasm | 2.4.2.7, 2.4.2.8 | WP_001006105.1 or HMPREF1412_RS03725 | -
Guanine Phosphoribosyltransferase | Guanine + 5-Phospho-alpha-D-ribose 1-diphosphate -> GMP + Diphosphate | cytoplasm | 2.4.2.22, 2.4.2.7, 2.4.2.8 | HMPREF1412_RS09410 | -
Hypoxanthine Phosphoribosyltransferase (Hypoxanthine) | Hypoxanthine + 5-Phospho-alpha-D-ribose 1-diphosphate -> IMP + Diphosphate | cytoplasm | 2.4.2.8 | - | -

Genes: WP_001006105.1, HMPREF1412_RS03725, HMPREF1412_RS09410

Subsystem: Nucleotide salvage pathway